De Novo Triacylglycerol Biosynthesis TG(i-20:0/12:0/i-21:0) (SMP0107321, PW108362)

Organism: Rattus norvegicus
Category: Metabolic

Summary:
A triglyceride (TG, triacylglycerol, TAG, or triacylglyceride) is an ester derived from glycerol and three fatty acids. Triglycerides are the main constituents of body fat in humans and other animals, as well as vegetable fat. They are also present in the blood to enable the bidirectional transference of adipose fat and blood glucose from the liver, and are a major component of human skin oils (Wikipedia). De novo biosynthesis of triglycerides is also known as the phosphatidic acid pathway, and it is mainly associated with the liver and adipose tissue. All membrane-localized enzymes are coloured dark green in the image. First, dihydroxyacetone phosphate (or glycerone phosphate) from glycolysis is used by the cytosolic enzyme glycerol-3-phosphate dehydrogenase [NAD(+)] to synthesize sn-glycerol 3-phosphate. Second, the mitochondrial outer membrane enzyme glycerol-3-phosphate acyltransferase esterifies an acyl-group to the sn-1 position of sn-glycerol 3-phosphate to form 1-acyl-sn-glycerol 3-phosphate (lysophosphatidic acid or LPA). The next three steps are localized to the endoplasmic reticulum membrane. The enzyme 1-acyl-sn-glycerol-3-phosphate acyltransferase converts LPA into phosphatidic acid (1,2-diacyl-sn-glycerol 3-phosphate) by esterifying an acyl-group to the sn-2 position of the glycerol backbone. Next, magnesium-dependent phosphatidate phosphatase catalyzes the conversion of phosphatidic acid into diacylglycerol. Last, the enzyme diacylglycerol O-acyltransferase synthesizes triacylglycerol from diacylglycerol and a fatty acyl-CoA.

Steps:
1. NADH + Dihydroxyacetone phosphate + Hydrogen Ion => NAD + Glycerol 3-phosphate; catalyst: Glycerol-3-phosphate dehydrogenase [NAD(+)], cytoplasmic (Gpd1l)
2. Isoeicosanoyl-CoA + Glycerol 3-phosphate => Coenzyme A + LPA(i-20:0/0:0); catalyst: Glycerol-3-phosphate acyltransferase 2, mitochondrial (Gpat2)
3. Transport: LPA(i-20:0/0:0) [Mitochondrial Outer Membrane] => LPA(i-20:0/0:0) [Endoplasmic Reticulum Membrane]
4. LPA(i-20:0/0:0) + Lauroyl-CoA => Coenzyme A + PA(i-20:0/12:0); catalyst: 1-acylglycerol-3-phosphate O-acyltransferase 1
5. Water + PA(i-20:0/12:0) => DG(i-20:0/12:0/0:0) + Phosphate; catalyst: Lipin 2
6. Isoheneicosanoyl-CoA + DG(i-20:0/12:0/0:0) => Coenzyme A + TG(i-20:0/12:0/i-21:0); catalyst: Diacylglycerol O-acyltransferase (Dgat1)

Linked pathways:
Glycolysis via Dihydroxyacetone phosphate

Proteins:
Glycerol-3-phosphate dehydrogenase [NAD(+)] (Gpd1l, D3ZAP9); Glycerol-3-phosphate acyltransferase 2, mitochondrial (Gpat2, D3ZI76); 1-acylglycerol-3-phosphate O-acyltransferase 1; Lipin 2; Diacylglycerol O-acyltransferase 1 (Dgat1, Q9ERM3)

Metabolites:
Coenzyme A; DG(i-20:0/12:0/0:0); Dihydroxyacetone phosphate; Glycerol 3-phosphate; Hydrogen Ion; Isoeicosanoyl-CoA; Isoheneicosanoyl-CoA; LPA(i-20:0/0:0); Lauroyl-CoA; NAD; NADH; PA(i-20:0/12:0); Phosphate; TG(i-20:0/12:0/i-21:0); Water